A KEGG organism pathway
Organism: Francisella tularensis subsp. mediasiatica FSC147 (Prokaryotes > Bacteria > other Gammaproteobacteria > Francisella)
Derived from the reference map by orthology, which does not show that the pathway is active here.

## Reactions
* 2-Oxo-3-hydroxy-4-phosphobutanoate <=> O-Phospho-4-hydroxy-L-threonine. O-Phospho-4-hydroxy-L-threonine + 2-Oxoglutarate <=> 2-Oxo-3-hydroxy-4-phosphobutanoate + L-Glutamate (R05085, EC 2.6.1.52). Catalysed by phosphoserine aminotransferase: serC (FTM_1125).
* D-Ribose 5-phosphate + D-Glyceraldehyde 3-phosphate + L-Glutamine => Pyridoxal phosphate. D-Ribose 5-phosphate + D-Glyceraldehyde 3-phosphate + L-Glutamine <=> Pyridoxal phosphate + L-Glutamate + 3 H2O + Orthophosphate (R10089, EC 4.3.3.6). Catalysed by pyridoxal 5'-phosphate synthase pdxS subunit: FTM_1393; pyridoxal 5'-phosphate synthase pdxT subunit: FTM_1392.
* Pyridoxal => Pyridoxal phosphate. ATP + Pyridoxal <=> ADP + Pyridoxal phosphate (R00174, EC 2.7.1.35). Catalysed by pyridoxine kinase: pdxY (FTM_1564).
* Pyridoxine => Pyridoxine phosphate. ATP + Pyridoxine <=> ADP + Pyridoxine phosphate (R01909, EC 2.7.1.35). Catalysed by pyridoxine kinase: pdxY.
* Pyridoxamine => Pyridoxamine phosphate. ATP + Pyridoxamine <=> ADP + Pyridoxamine phosphate (R02493, EC 2.7.1.35). Catalysed by pyridoxine kinase: pdxY.

The pathway described above: Vitamin B6 metabolism - Francisella tularensis subsp. mediasiatica FSC147
KEGG pathway ftm00750
Class: Metabolism > Metabolism of cofactors and vitamins

## Modules complete in this genome
* Pyridoxal phosphate biosynthesis, R5P + glyceraldehyde-3P + glutamine => pyridoxal-P (M00916)
